Pathway: Metabolic pathways - Pseudomonas putida ND6 (part 3 of 9)
KEGG pathway ppi01100
Organism: Pseudomonas putida ND6 (Prokaryotes > Bacteria > other Gammaproteobacteria > Pseudomonas)
The steps and any description are KEGG's general ones. This genome's genes are matched to them by orthology.

Benzoate degradation, benzoate => catechol / methylbenzoate => methylcatechol (module M00551, complete in this genome):
4) cis-1,2-Dihydroxy-4-methylcyclohexa-3,5-diene-1-carboxylate <=> 4-Methylcatechol. cis-1,2-Dihydroxy-4-methylcyclohexa-3,5-diene-1-carboxylate + NAD+ <=> 4-Methylcatechol + CO2 + NADH + H+ (R05292, EC 1.3.1.67). Catalysed by dihydroxycyclohexadiene carboxylate dehydrogenase: YSA_10652.
5) New starting compound: o-Toluate <=> 1,2-Dihydroxy-6-methylcyclohexa-3,5-dienecarboxylate. o-Toluate + Oxygen + NADH + H+ <=> 1,2-Dihydroxy-6-methylcyclohexa-3,5-dienecarboxylate + NAD+ (R05428, EC 1.14.12.-). Catalysed by benzoate/toluate 1,2-dioxygenase subunit alpha: YSA_10646; benzoate/toluate 1,2-dioxygenase subunit beta: YSA_10647; benzoate/toluate 1,2-dioxygenase reductase component: YSA_10649.
6) 1,2-Dihydroxy-6-methylcyclohexa-3,5-dienecarboxylate <=> 2,3-Dihydroxytoluene. 1,2-Dihydroxy-6-methylcyclohexa-3,5-dienecarboxylate + NAD+ <=> 2,3-Dihydroxytoluene + NADH + CO2 + H+ (R05314, EC 1.3.1.68). Catalysed by dihydroxycyclohexadiene carboxylate dehydrogenase: YSA_10652.
7) New starting compound: m-Methylbenzoate <=> 1,6-Dihydroxy-5-methylcyclohexa-2,4-dienecarboxylate. m-Methylbenzoate + NADH + Oxygen + H+ <=> 1,6-Dihydroxy-5-methylcyclohexa-2,4-dienecarboxylate + NAD+ (R05665, EC 1.14.12.-). Catalysed by benzoate/toluate 1,2-dioxygenase subunit alpha: YSA_10646; benzoate/toluate 1,2-dioxygenase subunit beta: YSA_10647; benzoate/toluate 1,2-dioxygenase reductase component: YSA_10649.
8) 1,6-Dihydroxy-5-methylcyclohexa-2,4-dienecarboxylate <=> 2,3-Dihydroxytoluene. 1,6-Dihydroxy-5-methylcyclohexa-2,4-dienecarboxylate + NAD+ <=> 2,3-Dihydroxytoluene + CO2 + NADH + H+ (R05309, EC 1.3.1.-). Catalysed by dihydroxycyclohexadiene carboxylate dehydrogenase: YSA_10652.

Siroheme biosynthesis, glutamyl-tRNA => siroheme (module M00846, complete in this genome):
1) L-Glutamyl-tRNA(Glu) <=> (S)-4-Amino-5-oxopentanoate. Reaction R04109 (YSA_06534), as in step 2 of module M00121.
2) (S)-4-Amino-5-oxopentanoate <=> 5-Aminolevulinate. Reaction R02272 (YSA_03680), as in step 3 of module M00121.
3) 5-Aminolevulinate <=> Porphobilinogen. Reaction R00036 (YSA_10047), as in step 4 of module M00121.
4) Porphobilinogen <=> Hydroxymethylbilane. Reaction R00084 (YSA_05374), as in step 5 of module M00121.
5) Hydroxymethylbilane <=> Uroporphyrinogen III. Reaction R03165 (YSA_05375), as in step 6 of module M00121.
6) Uroporphyrinogen III <=> Precorrin 2. 2 S-Adenosyl-L-methionine + Uroporphyrinogen III <=> 2 S-Adenosyl-L-homocysteine + Precorrin 2 (R03194, EC 2.1.1.107). Catalysed by uroporphyrin-III C-methyltransferase / precorrin-2 dehydrogenase / sirohydrochlorin ferrochelatase: YSA_08776; uroporphyrin-III C-methyltransferase: YSA_01606; uroporphyrin-III C-methyltransferase: YSA_05376.
7) Precorrin 2 <=> Sirohydrochlorin. Precorrin 2 + NAD+ <=> Sirohydrochlorin + NADH + H+ (R03947, EC 1.3.1.76). Catalysed by uroporphyrin-III C-methyltransferase / precorrin-2 dehydrogenase / sirohydrochlorin ferrochelatase: YSA_08776.
8) Sirohydrochlorin <=> Siroheme. Siroheme + 2 H+ <=> Fe2+ + Sirohydrochlorin (R02864, EC 4.99.1.4). Catalysed by uroporphyrin-III C-methyltransferase / precorrin-2 dehydrogenase / sirohydrochlorin ferrochelatase: YSA_08776.

PreQ1 biosynthesis, GTP => 7-Aminomethyl-7-deazaguanine (module M00988, complete in this genome):
1) GTP <=> Formamidopyrimidine nucleoside triphosphate. GTP + H2O <=> Formamidopyrimidine nucleoside triphosphate (R00428, EC 3.5.4.16). Catalysed by GTP cyclohydrolase IA: YSA_00545, YSA_02104; GTP cyclohydrolase IB: YSA_11080.
2) Formamidopyrimidine nucleoside triphosphate <=> 2,5-Diaminopyrimidine nucleoside triphosphate. Formamidopyrimidine nucleoside triphosphate + H2O <=> 2,5-Diaminopyrimidine nucleoside triphosphate + Formate (R05046, EC 3.5.4.16). Catalysed by GTP cyclohydrolase IA: YSA_00545, YSA_02104; GTP cyclohydrolase IB: YSA_11080.
3) 2,5-Diaminopyrimidine nucleoside triphosphate <=> 2,5-Diamino-6-(5'-triphosphoryl-3',4'-trihydroxy-2'-oxopentyl)-amino-4-oxopyrimidine (R05048, EC 3.5.4.16). Catalysed by GTP cyclohydrolase IA: YSA_00545, YSA_02104; GTP cyclohydrolase IB: YSA_11080.
4) 2,5-Diamino-6-(5'-triphosphoryl-3',4'-trihydroxy-2'-oxopentyl)-amino-4-oxopyrimidine <=> 7,8-Dihydroneopterin 3'-triphosphate. 7,8-Dihydroneopterin 3'-triphosphate + H2O <=> 2,5-Diamino-6-(5'-triphosphoryl-3',4'-trihydroxy-2'-oxopentyl)-amino-4-oxopyrimidine (R04639, EC 3.5.4.16). Catalysed by GTP cyclohydrolase IA: YSA_00545, YSA_02104; GTP cyclohydrolase IB: YSA_11080.
5) 7,8-Dihydroneopterin 3'-triphosphate <=> 6-Carboxy-5,6,7,8-tetrahydropterin. 7,8-Dihydroneopterin 3'-triphosphate + H2O <=> 6-Carboxy-5,6,7,8-tetrahydropterin + Acetaldehyde + Triphosphate (R09959, EC 4.1.2.50). Catalysed by 6-pyruvoyltetrahydropterin/6-carboxytetrahydropterin synthase: YSA_01143.
6) 6-Carboxy-5,6,7,8-tetrahydropterin <=> 7-Carboxy-7-carbaguanine. 6-Carboxy-5,6,7,8-tetrahydropterin <=> 7-Carboxy-7-carbaguanine + Ammonia (R10002, EC 4.3.99.3). Catalysed by 7-carboxy-7-deazaguanine synthase: YSA_07532.
7) 7-Carboxy-7-carbaguanine <=> 7-Cyano-7-carbaguanine. 2 ATP + Ammonia + 7-Carboxy-7-carbaguanine <=> 2 AMP + 2 Diphosphate + 7-Cyano-7-carbaguanine (R09978, EC 6.3.4.20). Catalysed by 7-cyano-7-deazaguanine synthase: YSA_07533.
8) 7-Cyano-7-carbaguanine <=> 7-Aminomethyl-7-carbaguanine. 7-Aminomethyl-7-carbaguanine + 2 NADP+ <=> 7-Cyano-7-carbaguanine + 2 NADPH + 2 H+ (R07605, EC 1.7.1.13). Catalysed by 7-cyano-7-deazaguanine reductase: YSA_01462.

Shikimate pathway, phosphoenolpyruvate + erythrose-4P => chorismate (module M00022, complete in this genome):
1) Phosphoenolpyruvate + D-Erythrose 4-phosphate <=> 2-Dehydro-3-deoxy-D-arabino-heptonate 7-phosphate. Phosphoenolpyruvate + D-Erythrose 4-phosphate + H2O <=> 2-Dehydro-3-deoxy-D-arabino-heptonate 7-phosphate + Orthophosphate (R01826, EC 2.5.1.54). Catalysed by 3-deoxy-7-phosphoheptulonate synthase: YSA_01181, YSA_02025, YSA_10425.
2) 2-Dehydro-3-deoxy-D-arabino-heptonate 7-phosphate <=> 3-Dehydroquinate. 2-Dehydro-3-deoxy-D-arabino-heptonate 7-phosphate <=> 3-Dehydroquinate + Orthophosphate (R03083, EC 4.2.3.4). Catalysed by 3-dehydroquinate synthase: YSA_04291.
3) 3-Dehydroquinate <=> 3-Dehydroshikimate. 3-Dehydroquinate <=> 3-Dehydroshikimate + H2O (R03084, EC 4.2.1.10). Catalysed by 3-dehydroquinate dehydratase II: YSA_01026, YSA_06147, YSA_10236.
4) 3-Dehydroshikimate <=> Shikimate. Shikimate + NADP+ <=> 3-Dehydroshikimate + NADPH + H+ (R02413, EC 1.1.1.25). Catalysed by shikimate dehydrogenase: YSA_05113, YSA_09349, YSA_10234.
5) Shikimate <=> Shikimate 3-phosphate. ATP + Shikimate <=> ADP + Shikimate 3-phosphate (R02412, EC 2.7.1.71). Catalysed by shikimate kinase: YSA_04292.
6) Shikimate 3-phosphate <=> 5-O-(1-Carboxyvinyl)-3-phosphoshikimate. Phosphoenolpyruvate + Shikimate 3-phosphate <=> Orthophosphate + 5-O-(1-Carboxyvinyl)-3-phosphoshikimate (R03460, EC 2.5.1.19). Catalysed by cyclohexadieny/prephenate dehydrogenase / 3-phosphoshikimate 1-carboxyvinyltransferase: YSA_02236.
7) 5-O-(1-Carboxyvinyl)-3-phosphoshikimate <=> Chorismate. 5-O-(1-Carboxyvinyl)-3-phosphoshikimate <=> Chorismate + Orthophosphate (R01714, EC 4.2.3.5). Catalysed by chorismate synthase: YSA_02092.

Pyridoxal phosphate biosynthesis, erythrose-4P => pyridoxal-P (module M00124, complete in this genome):
1) D-Erythrose 4-phosphate <=> 4-Phospho-D-erythronate. D-Erythrose 4-phosphate + NAD+ + H2O <=> 4-Phospho-D-erythronate + NADH + H+ (R01825, EC 1.2.1.72). Catalysed by D-erythrose 4-phosphate dehydrogenase: YSA_04024.
2) 4-Phospho-D-erythronate <=> 2-Oxo-3-hydroxy-4-phosphobutanoate. 4-Phospho-D-erythronate + NAD+ <=> 2-Oxo-3-hydroxy-4-phosphobutanoate + NADH + H+ (R04210, EC 1.1.1.290). Catalysed by erythronate-4-phosphate dehydrogenase: YSA_01544.
3) 2-Oxo-3-hydroxy-4-phosphobutanoate <=> O-Phospho-4-hydroxy-L-threonine. O-Phospho-4-hydroxy-L-threonine + 2-Oxoglutarate <=> 2-Oxo-3-hydroxy-4-phosphobutanoate + L-Glutamate (R05085, EC 2.6.1.52). Catalysed by phosphoserine aminotransferase: YSA_02241.
4) O-Phospho-4-hydroxy-L-threonine <=> 2-Amino-3-oxo-4-phosphonooxybutyrate. O-Phospho-4-hydroxy-L-threonine + NAD+ <=> 2-Amino-3-oxo-4-phosphonooxybutyrate + NADH + H+ (R05681, EC 1.1.1.262). Catalysed by 4-hydroxythreonine-4-phosphate dehydrogenase: YSA_05814.
5) 2-Amino-3-oxo-4-phosphonooxybutyrate <=> 3-Amino-2-oxopropyl phosphate. 2-Amino-3-oxo-4-phosphonooxybutyrate <=> 3-Amino-2-oxopropyl phosphate + CO2 (R07406, EC 1.1.1.262). Catalysed by 4-hydroxythreonine-4-phosphate dehydrogenase: YSA_05814.
6) 3-Amino-2-oxopropyl phosphate <=> Pyridoxine phosphate. 3-Amino-2-oxopropyl phosphate + 1-Deoxy-D-xylulose 5-phosphate <=> Pyridoxine phosphate + Orthophosphate + 2 H2O (R05838, EC 2.6.99.2). Catalysed by pyridoxine 5-phosphate synthase: YSA_02774.
7) Pyridoxine phosphate <=> Pyridoxal phosphate. Pyridoxine phosphate + Oxygen <=> Hydrogen peroxide + Pyridoxal phosphate (R00278, EC 1.4.3.5). Catalysed by pyridoxamine 5'-phosphate oxidase: YSA_07320.

Betaine degradation, bacteria, betaine => pyruvate (module M00975, complete in this genome):
1) Betaine <=> N,N-Dimethylglycine. Betaine + NADH + H+ + Oxygen <=> N,N-Dimethylglycine + NAD+ + Formaldehyde + H2O (R13016, EC 1.14.13.251). Catalysed by glycine betaine monooxygenase A: YSA_05639; glycine betaine monooxygenase B: YSA_05641.
2) N,N-Dimethylglycine <=> Sarcosine. N,N-Dimethylglycine + 2 Oxidized ferredoxin + H2O <=> Sarcosine + Formaldehyde + 2 Reduced ferredoxin + 2 H+ (R13028, EC 1.5.7.3). Catalysed by N,N-dimethylglycine/sarcosine dehydrogenase: YSA_05623; N,N-dimethylglycine/sarcosine dehydrogenase ferredoxin subunit: YSA_05625; N,N-dimethylglycine/sarcosine catabolism electron transfer flavoprotein subunit alpha: YSA_05628; N,N-dimethylglycine/sarcosine catabolism electron transfer flavoprotein subunit beta: YSA_05630.
3) Sarcosine <=> Glycine. Sarcosine + H2O + Oxygen <=> Glycine + Formaldehyde + Hydrogen peroxide (R00610, EC 1.5.3.1). Catalysed by sarcosine oxidase, subunit alpha: YSA_05662; sarcosine oxidase, subunit beta: YSA_05659; sarcosine oxidase, subunit delta: YSA_05661; sarcosine oxidase, subunit gamma: YSA_05664. Alternatively: Sarcosine + Tetrahydrofolate + Oxygen <=> Glycine + 5,10-Methylenetetrahydrofolate + Hydrogen peroxide (R12967, EC 1.5.3.24). Catalysed by sarcosine oxidase, subunit alpha: YSA_05662; sarcosine oxidase, subunit beta: YSA_05659; sarcosine oxidase, subunit delta: YSA_05661; sarcosine oxidase, subunit gamma: YSA_05664. Alternatively: Sarcosine + 2 Oxidized ferredoxin + H2O <=> Glycine + Formaldehyde + 2 Reduced ferredoxin + 2 H+ (R13029, EC 1.5.7.3). Catalysed by N,N-dimethylglycine/sarcosine dehydrogenase: YSA_05623; N,N-dimethylglycine/sarcosine dehydrogenase ferredoxin subunit: YSA_05625; N,N-dimethylglycine/sarcosine catabolism electron transfer flavoprotein subunit alpha: YSA_05628; N,N-dimethylglycine/sarcosine catabolism electron transfer flavoprotein subunit beta: YSA_05630.
4) Glycine <=> L-Serine. 5,10-Methylenetetrahydrofolate + Glycine + H2O <=> Tetrahydrofolate + L-Serine (R00945, EC 2.1.2.1). Catalysed by glycine hydroxymethyltransferase: YSA_05657, YSA_06408.
5) L-Serine <=> Pyruvate. L-Serine <=> Pyruvate + Ammonia (R00220, EC 4.3.1.17, 4.3.1.19). Catalysed by L-serine dehydratase: YSA_05598, YSA_07058, YSA_10611; threonine dehydratase: YSA_00602, YSA_04426, YSA_10699, YSA_11276; L-serine/L-threonine ammonia-lyase: YSA_10083.

UDP-MurNAc biosynthesis, Fru-6P => UDP-MurNAc (module M00995, complete in this genome):
1) D-Fructose 6-phosphate <=> D-Glucosamine 6-phosphate. L-Glutamine + D-Fructose 6-phosphate <=> L-Glutamate + D-Glucosamine 6-phosphate (R00768, EC 2.6.1.16). Catalysed by glutamine---fructose-6-phosphate transaminase (isomerizing): YSA_05019.
2) D-Glucosamine 6-phosphate <=> alpha-D-Glucosamine 1-phosphate. alpha-D-Glucosamine 1-phosphate <=> D-Glucosamine 6-phosphate (R02060, EC 5.4.2.10). Catalysed by phosphoglucosamine mutase: YSA_03398.
3) alpha-D-Glucosamine 1-phosphate <=> N-Acetyl-alpha-D-glucosamine 1-phosphate. Acetyl-CoA + alpha-D-Glucosamine 1-phosphate <=> CoA + N-Acetyl-alpha-D-glucosamine 1-phosphate (R05332, EC 2.3.1.157). Catalysed by bifunctional UDP-N-acetylglucosamine pyrophosphorylase / glucosamine-1-phosphate N-acetyltransferase: YSA_05024.
4) N-Acetyl-alpha-D-glucosamine 1-phosphate <=> UDP-N-acetyl-alpha-D-glucosamine. UTP + N-Acetyl-alpha-D-glucosamine 1-phosphate <=> Diphosphate + UDP-N-acetyl-alpha-D-glucosamine (R00416, EC 2.7.7.23). Catalysed by bifunctional UDP-N-acetylglucosamine pyrophosphorylase / glucosamine-1-phosphate N-acetyltransferase: YSA_05024.
5) UDP-N-acetyl-alpha-D-glucosamine <=> UDP-N-acetyl-3-(1-carboxyvinyl)-D-glucosamine. Phosphoenolpyruvate + UDP-N-acetyl-alpha-D-glucosamine <=> UDP-N-acetyl-3-(1-carboxyvinyl)-D-glucosamine + Orthophosphate (R00660, EC 2.5.1.7). Catalysed by UDP-N-acetylglucosamine 1-carboxyvinyltransferase: YSA_07012.
6) UDP-N-acetyl-3-(1-carboxyvinyl)-D-glucosamine <=> UDP-N-acetylmuramate. UDP-N-acetylmuramate + NAD+ <=> UDP-N-acetyl-3-(1-carboxyvinyl)-D-glucosamine + NADH + H+ (R03191, EC 1.3.1.98). Catalysed by UDP-N-acetylmuramate dehydrogenase: YSA_01927. Alternatively: UDP-N-acetylmuramate + NADP+ <=> UDP-N-acetyl-3-(1-carboxyvinyl)-D-glucosamine + NADPH + H+ (R03192, EC 1.3.1.98). Catalysed by UDP-N-acetylmuramate dehydrogenase: YSA_01927.

Tryptophan biosynthesis, chorismate => tryptophan (module M00023, complete in this genome):
1) Chorismate <=> Anthranilate. Chorismate + Ammonia <=> Anthranilate + Pyruvate + H2O (R00985, EC 4.1.3.27). Catalysed by anthranilate synthase component I: YSA_05844; anthranilate synthase component II: YSA_05850. Alternatively: Chorismate + L-Glutamine <=> Anthranilate + Pyruvate + L-Glutamate (R00986, EC 4.1.3.27). Catalysed by anthranilate synthase component I: YSA_05844; anthranilate synthase component II: YSA_05850.
2) Anthranilate <=> N-(5-Phospho-D-ribosyl)anthranilate. N-(5-Phospho-D-ribosyl)anthranilate + Diphosphate <=> Anthranilate + 5-Phospho-alpha-D-ribose 1-diphosphate (R01073, EC 2.4.2.18). Catalysed by anthranilate phosphoribosyltransferase: YSA_05851.
3) N-(5-Phospho-D-ribosyl)anthranilate <=> 1-(2-Carboxyphenylamino)-1-deoxy-D-ribulose 5-phosphate (R03509, EC 5.3.1.24). Catalysed by phosphoribosylanthranilate isomerase: YSA_01835.
4) 1-(2-Carboxyphenylamino)-1-deoxy-D-ribulose 5-phosphate <=> Indoleglycerol phosphate. 1-(2-Carboxyphenylamino)-1-deoxy-D-ribulose 5-phosphate <=> Indoleglycerol phosphate + CO2 + H2O (R03508, EC 4.1.1.48). Catalysed by indole-3-glycerol phosphate synthase: YSA_05854.
5) Indoleglycerol phosphate <=> L-Tryptophan. L-Serine + Indoleglycerol phosphate <=> L-Tryptophan + D-Glyceraldehyde 3-phosphate + H2O (R02722, EC 4.2.1.20). Catalysed by tryptophan synthase alpha chain: YSA_05126; tryptophan synthase beta chain: YSA_05129.

Ornithine biosynthesis, glutamate => ornithine (module M00028, complete in this genome):
1) L-Glutamate <=> N-Acetyl-L-glutamate. Acetyl-CoA + L-Glutamate <=> CoA + N-Acetyl-L-glutamate (R00259, EC 2.3.1.1). Catalysed by glutamate N-acetyltransferase / amino-acid N-acetyltransferase: YSA_02970; amino-acid N-acetyltransferase: YSA_04499.
2) N-Acetyl-L-glutamate <=> N-Acetyl-L-glutamate 5-phosphate. ATP + N-Acetyl-L-glutamate <=> ADP + N-Acetyl-L-glutamate 5-phosphate (R02649, EC 2.7.2.8). Catalysed by acetylglutamate kinase: YSA_04818.
3) N-Acetyl-L-glutamate 5-phosphate <=> N-Acetyl-L-glutamate 5-semialdehyde. N-Acetyl-L-glutamate 5-semialdehyde + Orthophosphate + NADP+ <=> N-Acetyl-L-glutamate 5-phosphate + NADPH + H+ (R03443, EC 1.2.1.38). Catalysed by N-acetyl-gamma-glutamyl-phosphate reductase: YSA_05869, YSA_09550.
4) N-Acetyl-L-glutamate 5-semialdehyde <=> N-Acetylornithine. N-Acetylornithine + 2-Oxoglutarate <=> N-Acetyl-L-glutamate 5-semialdehyde + L-Glutamate (R02283, EC 2.6.1.11). Catalysed by acetylornithine/N-succinyldiaminopimelate aminotransferase: YSA_05753.
5) N-Acetylornithine <=> L-Ornithine. N-Acetylornithine + H2O <=> Acetate + L-Ornithine (R00669, EC 3.5.1.16). Catalysed by acetylornithine deacetylase: YSA_00157, YSA_04500. Alternatively: N-Acetylornithine + L-Glutamate <=> L-Ornithine + N-Acetyl-L-glutamate (R02282, EC 2.3.1.35). Catalysed by glutamate N-acetyltransferase / amino-acid N-acetyltransferase: YSA_02970.

Pyrimidine degradation, uracil => beta-alanine, thymine => 3-aminoisobutanoate (module M00046, complete in this genome):
1) Uracil <=> 5,6-Dihydrouracil. 5,6-Dihydrouracil + NAD+ <=> Uracil + NADH + H+ (R00977, EC 1.3.1.1). Catalysed by dihydropyrimidine dehydrogenase (NAD+) subunit PreT: YSA_08711; dihydropyrimidine dehydrogenase (NAD+) subunit PreA: YSA_08710.
2) 5,6-Dihydrouracil <=> 3-Ureidopropionate. 5,6-Dihydrouracil + H2O <=> 3-Ureidopropionate (R02269, EC 3.5.2.2). Catalysed by dihydropyrimidinase: YSA_08712.
3) 3-Ureidopropionate <=> beta-Alanine. 3-Ureidopropionate + H2O <=> beta-Alanine + CO2 + Ammonia (R00905, EC 3.5.1.6). Catalysed by beta-ureidopropionase / N-carbamoyl-L-amino-acid hydrolase: YSA_06279, YSA_08715.
4) New starting compound: Thymine <=> (R)-5,6-Dihydrothymine. (R)-5,6-Dihydrothymine + NAD+ <=> Thymine + NADH + H+ (R11026, EC 1.3.1.1). Catalysed by dihydropyrimidine dehydrogenase (NAD+) subunit PreT: YSA_08711; dihydropyrimidine dehydrogenase (NAD+) subunit PreA: YSA_08710.
5) (R)-5,6-Dihydrothymine <=> (R)-3-Ureidoisobutyrate. (R)-5,6-Dihydrothymine + H2O <=> (R)-3-Ureidoisobutyrate (R03055, EC 3.5.2.2). Catalysed by dihydropyrimidinase: YSA_08712.
6) (R)-3-Ureidoisobutyrate <=> (R)-3-Amino-2-methylpropanoate. (R)-3-Ureidoisobutyrate + H2O <=> (R)-3-Amino-2-methylpropanoate + CO2 + Ammonia (R04666, EC 3.5.1.6). Catalysed by beta-ureidopropionase / N-carbamoyl-L-amino-acid hydrolase: YSA_06279, YSA_08715.

Glyoxylate cycle (module M00012, complete in this genome):
1) Acetyl-CoA + Oxaloacetate <=> Citrate. Reaction R00351 (YSA_08431, YSA_01158), as in step 1 of module M00009.
2) Citrate <=> cis-Aconitate. Reaction R01325 (YSA_01150, YSA_01552), as in step 2 of module M00009.
3) cis-Aconitate <=> Isocitrate. Reaction R01900 (YSA_01150, YSA_01552), as in step 2 of module M00009.
4) Isocitrate <=> Glyoxylate. Isocitrate <=> Succinate + Glyoxylate (R00479, EC 4.1.3.1). Catalysed by isocitrate/methylisocitrate lyase: YSA_08612.
5) Acetyl-CoA + Glyoxylate <=> (S)-Malate. (S)-Malate + CoA <=> Acetyl-CoA + H2O + Glyoxylate (R00472, EC 2.3.3.9). Catalysed by malate synthase: YSA_05723.
6) (S)-Malate <=> Oxaloacetate. Reaction R00342 (YSA_06385), as in step 10 of module M00009.

Naphthalene degradation, naphthalene => salicylate (module M00534, complete in this genome):
1) Naphthalene <=> cis-1,2-Dihydronaphthalene-1,2-diol. Naphthalene + Oxygen + NADH + H+ <=> cis-1,2-Dihydronaphthalene-1,2-diol + NAD+ (R02968, EC 1.14.12.12). Catalysed by naphthalene 1,2-dioxygenase ferredoxin component: nahAb (ND054); naphthalene 1,2-dioxygenase subunit alpha: nahAc (ND055); naphthalene 1,2-dioxygenase subunit beta: nahAd (ND056); naphthalene 1,2-dioxygenase ferredoxin reductase component: nahAa (ND053).
2) cis-1,2-Dihydronaphthalene-1,2-diol <=> Naphthalene-1,2-diol. cis-1,2-Dihydronaphthalene-1,2-diol + NAD+ <=> Naphthalene-1,2-diol + NADH + H+ (R04115, EC 1.3.1.29). Catalysed by cis-1,2-dihydro-1,2-dihydroxynaphthalene/dibenzothiophene dihydrodiol dehydrogenase: nahB (ND057).
3) Naphthalene-1,2-diol <=> 2-Hydroxychromene-2-carboxylate. Naphthalene-1,2-diol + Oxygen <=> 2-Hydroxychromene-2-carboxylate (R04117, EC 1.13.11.56). Catalysed by 1,2-dihydroxynaphthalene dioxygenase: nahC (ND059).
4) 2-Hydroxychromene-2-carboxylate <=> trans-o-Hydroxybenzylidenepyruvate. trans-o-Hydroxybenzylidenepyruvate <=> 2-Hydroxychromene-2-carboxylate (R05137, EC 5.99.1.4). Catalysed by 2-hydroxychromene-2-carboxylate isomerase: nahD (ND062).
5) trans-o-Hydroxybenzylidenepyruvate <=> Salicylaldehyde. Salicylaldehyde + Pyruvate <=> trans-o-Hydroxybenzylidenepyruvate + H2O (R05136, EC 4.1.2.45). Catalysed by trans-o-hydroxybenzylidenepyruvate hydratase-aldolase: nahE (ND061).
6) Salicylaldehyde <=> Salicylate. Salicylaldehyde + NAD+ + H2O <=> Salicylate + NADH + H+ (R02941, EC 1.2.1.65). Catalysed by salicylaldehyde dehydrogenase: nahF (ND058).

Nicotinate degradation, nicotinate => fumarate (module M00622, complete in this genome):
1) Nicotinate <=> 6-Hydroxynicotinate. Nicotinate + H2O + 2 Ferricytochrome <=> 6-Hydroxynicotinate + 2 Ferrocytochrome + 2 H+ (R09473, EC 1.17.2.1). Catalysed by nicotinate dehydrogenase subunit A: YSA_08961; nicotinate dehydrogenase subunit B: YSA_08959.
2) 6-Hydroxynicotinate <=> 2,5-Dihydroxypyridine. 6-Hydroxynicotinate + NADH + Oxygen + H+ <=> 2,5-Dihydroxypyridine + NAD+ + CO2 + H2O (R08764, EC 1.14.13.114). Catalysed by 6-hydroxynicotinate 3-monooxygenase: YSA_08966.
3) 2,5-Dihydroxypyridine <=> N-Formylmaleamic acid. 2,5-Dihydroxypyridine + Oxygen <=> N-Formylmaleamic acid (R09125, EC 1.13.11.9). Catalysed by 2,5-dihydroxypyridine 5,6-dioxygenase: YSA_08963.
4) N-Formylmaleamic acid <=> Maleamate. N-Formylmaleamic acid + H2O <=> Maleamate + Formate (R09126, EC 3.5.1.106). Catalysed by N-formylmaleamate deformylase: YSA_08969.
5) Maleamate <=> Maleic acid. Maleic acid + Ammonia <=> Maleamate + H2O (R03540, EC 3.5.1.107). Catalysed by maleamate amidohydrolase: YSA_08973.
6) Maleic acid <=> Fumarate (R01087, EC 5.2.1.1). Catalysed by maleate isomerase: YSA_08971.

Pyrimidine deoxyribonucleotide biosynthesis, UDP => dTTP (module M00938, complete in this genome):
1) UDP <=> dUDP. Reaction R02018 (YSA_07437, YSA_07431), as in step 7 of module M00053.
2) dUDP <=> dUTP. Reaction R02331 (YSA_06783), as in step 8 of module M00053.
3) dUTP <=> dUMP. dUTP + H2O <=> dUMP + Diphosphate (R02100, EC 3.6.1.23). Catalysed by dUTP diphosphatase: YSA_04815.
4) dUMP <=> dTMP. dUMP + 5,10-Methylenetetrahydrofolate <=> Dihydrofolate + dTMP (R02101, EC 2.1.1.45). Catalysed by thymidylate synthase: YSA_04412.
5) dTMP <=> dTDP. ATP + dTMP <=> ADP + dTDP (R02094, EC 2.7.4.9). Catalysed by dTMP kinase: YSA_01896.
6) dTDP <=> dTTP. ATP + dTDP <=> ADP + dTTP (R02093, EC 2.7.4.6). Catalysed by nucleoside-diphosphate kinase: YSA_06783.

Adenine ribonucleotide degradation, AMP => Urate (module M00958, complete in this genome):
1) AMP <=> IMP. Reaction R00181. No gene is listed for this step.
2) IMP <=> Inosine. IMP + H2O <=> Inosine + Orthophosphate (R01126, EC 3.1.3.5, 3.1.3.-). Catalysed by 5'-nucleotidase: YSA_00512, YSA_02819; 5'/3'-nucleotidase: YSA_02531; GMP/IMP 5'-nucleotidase: YSA_05501.
3) From the substrate of step 1: AMP <=> Adenosine. AMP + H2O <=> Adenosine + Orthophosphate (R00183, EC 3.1.3.5). Catalysed by 5'-nucleotidase: YSA_00512, YSA_02819; 5'/3'-nucleotidase: YSA_02531.
4) Adenosine <=> Inosine. Adenosine + H2O <=> Inosine + Ammonia (R01560, EC 3.5.4.4). Catalysed by purine-nucleoside/S-methyl-5'-thioadenosine phosphorylase / adenosine deaminase: YSA_06294.
5) Inosine <=> Hypoxanthine. Inosine + Orthophosphate <=> Hypoxanthine + alpha-D-Ribose 1-phosphate (R01863, EC 2.4.2.1). Catalysed by purine-nucleoside/S-methyl-5'-thioadenosine phosphorylase / adenosine deaminase: YSA_06294; purine/pyrimidine-nucleoside phosphorylase: YSA_08340.
6) Hypoxanthine <=> Xanthine. Hypoxanthine + NAD+ + H2O <=> Xanthine + NADH + H+ (R01768, EC 1.17.1.4). Catalysed by xanthine dehydrogenase YagR molybdenum-binding subunit: YSA_11050; xanthine dehydrogenase YagS FAD-binding subunit: YSA_11048; xanthine dehydrogenase small subunit: YSA_08283; xanthine dehydrogenase large subunit: YSA_08281; xanthine dehydrogenase YagT iron-sulfur-binding subunit: YSA_11046.
7) Xanthine <=> Urate. Xanthine + NAD+ + H2O <=> Urate + NADH + H+ (R02103, EC 1.17.1.4). Catalysed by xanthine dehydrogenase YagR molybdenum-binding subunit: YSA_11050; xanthine dehydrogenase YagS FAD-binding subunit: YSA_11048; xanthine dehydrogenase small subunit: YSA_08283; xanthine dehydrogenase large subunit: YSA_08281; xanthine dehydrogenase YagT iron-sulfur-binding subunit: YSA_11046.

Guanine ribonucleotide biosynthesis, IMP => GDP,GTP (module M00050, complete in this genome):
1) IMP <=> Xanthosine 5'-phosphate. IMP + NAD+ + H2O <=> Xanthosine 5'-phosphate + NADH + H+ (R01130, EC 1.1.1.205). Catalysed by IMP dehydrogenase: YSA_07145.
2) Xanthosine 5'-phosphate <=> GMP. ATP + Xanthosine 5'-phosphate + Ammonia <=> AMP + Diphosphate + GMP (R01230, EC 6.3.5.2). Catalysed by GMP synthase (glutamine-hydrolysing): YSA_07147. Alternatively: ATP + Xanthosine 5'-phosphate + L-Glutamine + H2O <=> AMP + Diphosphate + GMP + L-Glutamate (R01231, EC 6.3.5.2). Catalysed by GMP synthase (glutamine-hydrolysing): YSA_07147.
3) GMP <=> GDP. ATP + GMP <=> ADP + GDP (R00332, EC 2.7.4.8). Catalysed by guanylate kinase: YSA_04831.
4) GDP <=> GTP. ATP + GDP <=> ADP + GTP (R00330, EC 2.7.4.6). Catalysed by nucleoside-diphosphate kinase: YSA_06783.

Pyrimidine ribonucleotide biosynthesis, UMP => UDP/UTP,CDP/CTP (module M00052, complete in this genome):
1) UMP <=> UDP. ATP + UMP <=> ADP + UDP (R00158, EC 2.7.4.22). Catalysed by uridylate kinase: YSA_02575.
2) UDP <=> UTP. ATP + UDP <=> ADP + UTP (R00156, EC 2.7.4.6). Catalysed by nucleoside-diphosphate kinase: YSA_06783.
3) UTP <=> CTP. ATP + UTP + Ammonia <=> ADP + Orthophosphate + CTP (R00571, EC 6.3.4.2). Catalysed by CTP synthase: YSA_02550. Alternatively: ATP + UTP + L-Glutamine + H2O <=> ADP + Orthophosphate + CTP + L-Glutamate (R00573, EC 6.3.4.2). Catalysed by CTP synthase: YSA_02550.
4) CTP <=> CDP. ATP + CDP <=> ADP + CTP (R00570, EC 2.7.4.6). Catalysed by nucleoside-diphosphate kinase: YSA_06783.

Tyrosine degradation, tyrosine => homogentisate (module M00044, complete in this genome):
1) L-Tyrosine <=> 3-(4-Hydroxyphenyl)pyruvate. L-Tyrosine + 2-Oxoglutarate <=> 3-(4-Hydroxyphenyl)pyruvate + L-Glutamate (R00734, EC 2.6.1.57, 2.6.1.9). Catalysed by histidinol-phosphate aminotransferase: YSA_07019; aromatic-amino-acid transaminase: YSA_00207, YSA_01878.
2) 3-(4-Hydroxyphenyl)pyruvate <=> Homogentisate. 3-(4-Hydroxyphenyl)pyruvate + Oxygen <=> Homogentisate + CO2 (R02521, EC 1.13.11.27). Catalysed by 4-hydroxyphenylpyruvate dioxygenase: YSA_11254.
3) Homogentisate <=> 4-Maleylacetoacetate. Homogentisate + Oxygen <=> 4-Maleylacetoacetate (R02519, EC 1.13.11.5). Catalysed by homogentisate 1,2-dioxygenase: YSA_03179.
4) 4-Maleylacetoacetate <=> 4-Fumarylacetoacetate (R03181, EC 5.2.1.2). Catalysed by maleylacetoacetate isomerase: YSA_03176.
5) 4-Fumarylacetoacetate <=> Acetoacetate + Fumarate. Acetoacetate + Fumarate <=> 4-Fumarylacetoacetate + H2O (R01364, EC 3.7.1.2). Catalysed by fumarylacetoacetase: YSA_03177.

Histidine degradation, histidine => N-formiminoglutamate => glutamate (module M00045, complete in this genome):
1) L-Histidine <=> Urocanate. L-Histidine <=> Urocanate + Ammonia (R01168, EC 4.3.1.3). Catalysed by histidine ammonia-lyase: YSA_04161.
2) Urocanate <=> 4-Imidazolone-5-propanoate. 4-Imidazolone-5-propanoate <=> Urocanate + H2O (R02914, EC 4.2.1.49). Catalysed by urocanate hydratase: YSA_04163.
3) 4-Imidazolone-5-propanoate <=> N-Formimino-L-glutamate. 4-Imidazolone-5-propanoate + H2O <=> N-Formimino-L-glutamate (R02288, EC 3.5.2.7). Catalysed by imidazolonepropionase: YSA_04157.
4) N-Formimino-L-glutamate <=> N-Formyl-L-glutamate. N-Formimino-L-glutamate + H2O <=> N-Formyl-L-glutamate + Ammonia (R02286, EC 3.5.3.13). Catalysed by formimidoylglutamate deiminase: YSA_04170.
5) N-Formyl-L-glutamate <=> L-Glutamate. N-Formyl-L-glutamate + H2O <=> Formate + L-Glutamate (R00525, EC 3.5.1.68). Catalysed by N-formylglutamate deformylase: YSA_04155.

NAD biosynthesis, aspartate => quinolinate => NAD (module M00115, complete in this genome):
1) L-Aspartate <=> Iminoaspartate. L-Aspartate + Oxygen <=> Iminoaspartate + Hydrogen peroxide (R00481, EC 1.4.3.16). Catalysed by L-aspartate oxidase: YSA_02798.
2) Iminoaspartate <=> Quinolinate. Quinolinate + 2 H2O + Orthophosphate <=> Iminoaspartate + Glycerone phosphate (R04292, EC 2.5.1.72). Catalysed by quinolinate synthase: YSA_07550.
3) Quinolinate <=> Nicotinate D-ribonucleotide. Nicotinate D-ribonucleotide + Diphosphate + CO2 <=> Quinolinate + 5-Phospho-alpha-D-ribose 1-diphosphate (R03348, EC 2.4.2.19). Catalysed by nicotinate-nucleotide pyrophosphorylase (carboxylating): YSA_06639.
4) Nicotinate D-ribonucleotide <=> Deamino-NAD+. ATP + Nicotinate D-ribonucleotide <=> Diphosphate + Deamino-NAD+ (R03005, EC 2.7.7.18). Catalysed by nicotinate-nucleotide adenylyltransferase: YSA_03728.
5) Deamino-NAD+ <=> NAD+. ATP + Deamino-NAD+ + Ammonia <=> AMP + Diphosphate + NAD+ (R00189, EC 6.3.1.5). Catalysed by NAD+ synthase: YSA_03854.

Coenzyme A biosynthesis, pantothenate => CoA (module M00120, complete in this genome):
1) Pantothenate <=> D-4'-Phosphopantothenate. ATP + Pantothenate <=> ADP + D-4'-Phosphopantothenate (R03018, EC 2.7.1.33). Catalysed by type III pantothenate kinase: YSA_05900.
2) D-4'-Phosphopantothenate <=> (R)-4'-Phosphopantothenoyl-L-cysteine. CTP + D-4'-Phosphopantothenate + L-Cysteine <=> CMP + Diphosphate + (R)-4'-Phosphopantothenoyl-L-cysteine (R04231, EC 6.3.2.5). Catalysed by phosphopantothenoylcysteine decarboxylase / phosphopantothenate---cysteine ligase: YSA_04813.
3) (R)-4'-Phosphopantothenoyl-L-cysteine <=> Pantetheine 4'-phosphate. (R)-4'-Phosphopantothenoyl-L-cysteine <=> Pantetheine 4'-phosphate + CO2 (R03269, EC 4.1.1.36). Catalysed by phosphopantothenoylcysteine decarboxylase / phosphopantothenate---cysteine ligase: YSA_04813.
4) Pantetheine 4'-phosphate <=> Dephospho-CoA. ATP + Pantetheine 4'-phosphate <=> Diphosphate + Dephospho-CoA (R03035, EC 2.7.7.3). Catalysed by pantetheine-phosphate adenylyltransferase: YSA_04379.
5) Dephospho-CoA <=> CoA. ATP + Dephospho-CoA <=> ADP + CoA (R00130, EC 2.7.1.24). Catalysed by dephospho-CoA kinase: YSA_06319.

Biotin biosynthesis, pimeloyl-ACP/CoA => biotin (module M00123, complete in this genome):
1) Pimeloyl-[acyl-carrier protein] <=> 8-Amino-7-oxononanoate. Pimeloyl-[acyl-carrier protein] + L-Alanine <=> 8-Amino-7-oxononanoate + Acyl-carrier protein + CO2 (R10124, EC 2.3.1.47). Catalysed by 8-amino-7-oxononanoate synthase: YSA_05737.
2) New starting compound: Pimeloyl-CoA <=> 8-Amino-7-oxononanoate. Pimeloyl-CoA + L-Alanine <=> 8-Amino-7-oxononanoate + CoA + CO2 (R03210, EC 2.3.1.47). Catalysed by 8-amino-7-oxononanoate synthase: YSA_05737.
3) 8-Amino-7-oxononanoate <=> 7,8-Diaminononanoate. S-Adenosyl-L-methionine + 8-Amino-7-oxononanoate <=> S-Adenosyl-4-methylthio-2-oxobutanoate + 7,8-Diaminononanoate (R03231, EC 2.6.1.62). Catalysed by adenosylmethionine---8-amino-7-oxononanoate aminotransferase: YSA_04071.
4) 7,8-Diaminononanoate <=> Dethiobiotin. ATP + 7,8-Diaminononanoate + CO2 <=> ADP + Orthophosphate + Dethiobiotin (R03182, EC 6.3.3.3). Catalysed by dethiobiotin synthetase: YSA_05741.
5) Dethiobiotin <=> Biotin. Dethiobiotin + Sulfur donor + 2 S-Adenosyl-L-methionine + 2 e- + 2 H+ <=> Biotin + 2 L-Methionine + 2 5'-Deoxyadenosine (R01078, EC 2.8.1.6). Catalysed by biotin synthase: YSA_05735.

Arginine succinyltransferase pathway, arginine => glutamate (module M00879, complete in this genome):
1) L-Arginine <=> N2-Succinyl-L-arginine. Succinyl-CoA + L-Arginine <=> CoA + N2-Succinyl-L-arginine (R00832, EC 2.3.1.109). Catalysed by arginine N-succinyltransferase: YSA_07943, YSA_07944.
2) N2-Succinyl-L-arginine <=> N2-Succinyl-L-ornithine. N2-Succinyl-L-arginine + 2 H2O <=> N2-Succinyl-L-ornithine + CO2 + 2 Ammonia (R04189, EC 3.5.3.23). Catalysed by succinylarginine dihydrolase: YSA_07947.
3) N2-Succinyl-L-ornithine <=> N-Succinyl-L-glutamate 5-semialdehyde. N2-Succinyl-L-ornithine + 2-Oxoglutarate <=> N-Succinyl-L-glutamate 5-semialdehyde + L-Glutamate (R04217, EC 2.6.1.81). Catalysed by succinylornithine aminotransferase: YSA_07941.
4) N-Succinyl-L-glutamate 5-semialdehyde <=> N-Succinyl-L-glutamate. N-Succinyl-L-glutamate 5-semialdehyde + NAD+ + H2O <=> N-Succinyl-L-glutamate + NADH + H+ (R05049, EC 1.2.1.71). Catalysed by succinylglutamic semialdehyde dehydrogenase: YSA_07946.
5) N-Succinyl-L-glutamate <=> L-Glutamate. N-Succinyl-L-glutamate + H2O <=> L-Glutamate + Succinate (R00411, EC 3.5.1.96). Catalysed by succinylglutamate desuccinylase: YSA_07951.

Molybdenum cofactor biosynthesis, GTP => molybdenum cofactor (module M00880, complete in this genome):
1) GTP <=> (8S)-3',8-Cyclo-7,8-dihydroguanosine 5'-triphosphate. GTP + S-Adenosyl-L-methionine + Reduced acceptor <=> (8S)-3',8-Cyclo-7,8-dihydroguanosine 5'-triphosphate + 5'-Deoxyadenosine + L-Methionine + Acceptor (R09394, EC 4.1.99.22). Catalysed by GTP 3',8-cyclase: YSA_01889, YSA_07706.
2) (8S)-3',8-Cyclo-7,8-dihydroguanosine 5'-triphosphate <=> Precursor Z. (8S)-3',8-Cyclo-7,8-dihydroguanosine 5'-triphosphate + H2O <=> Precursor Z + Diphosphate (R11372, EC 4.6.1.17). Catalysed by cyclic pyranopterin monophosphate synthase: YSA_03080.
3) Precursor Z <=> Molybdopterin. Precursor Z + 2 Thiocarboxy-[sulfur-carrier protein] <=> Molybdopterin + 2 Sulfur-carrier protein (R09395, EC 2.8.1.12). Catalysed by molybdopterin synthase catalytic subunit: YSA_03077.
4) Molybdopterin <=> Adenylated molybdopterin. ATP + Molybdopterin <=> Diphosphate + Adenylated molybdopterin (R09726, EC 2.7.7.75). Catalysed by molybdopterin adenylyltransferase: YSA_01533, YSA_07704.
